Thiamine metabolism in Staphylococcus aureus (strain Mu50 / ATCC 700699)
Subsystem of Path2Models BMID000000141501, a genome-scale metabolic model of Staphylococcus aureus (strain Mu50 / ATCC 700699). It holds 7 reactions and 8 genes.
The model assigns no subsystems; reactions are grouped by the KEGG pathway of their KEGG reaction, so a group may be only a fragment of its pathway. Arrows are two-way because the pipeline did not curate directions.

1. Thiamin hydrolase, EC 3.5.99.2
   H2O + Thiamine <-> H(+) + 4-amino-5-hydroxymethyl-2-methylpyrimidine + 5-(2-hydroxyethyl)-4-methylthiazole  (intracellular)
   Genes: SAV2094

2. ATP:4-amino-5-hydroxymethyl-2-methylpyrimidine 5-phosphotransferase, EC 2.7.1.49
   H(+) + ADP + 4-amino-2-methyl-5-phosphonatomethylpyrimidine(2-) <-> ATP + 4-amino-5-hydroxymethyl-2-methylpyrimidine  (intracellular)
   Genes: SAV2093

3. ATP:4-methyl-5-(2-hydroxyethyl)-thiazole 2-phosphotransferase, EC 2.7.1.50
   H(+) + ADP + 4-methyl-5-(2-phosphonatooxyethyl)thiazole(2-) <-> ATP + 5-(2-hydroxyethyl)-4-methylthiazole  (intracellular)
   Genes: SAV2092

4. L-cysteine:[ThiI] sulfurtransferase, EC 2.8.1.7
   L-cysteine zwitterion + [Enzyme]-cysteine <-> L-alanine zwitterion + [Enzyme]-S-sulfanylcysteine  (intracellular)
   Genes: SAV0844 or SAV1622 or SAV1716

5. R07461
   [Enzyme]-S-sulfanylcysteine + C15813 <-> C15814  (intracellular)
   Genes: SAV1715

6. ATP:4-amino-2-methyl-5-phosphomethylpyrimidine phosphotransferase, EC 2.7.4.7
   2-Methyl-4-amino-5-hydroxymethylpyrimidine diphosphate + ADP <-> ATP + 4-amino-2-methyl-5-phosphonatomethylpyrimidine(2-)  (intracellular)
   Genes: SAV2093

7. 2-methyl-4-amino-5-hydroxymethylpyrimidine-diphosphate:4-methyl-5-(2-phosphoethyl)-thiazole 2-methyl-4-aminopyridine-5-methenyltransferase, EC 2.5.1.3
   H(+) + 2-Methyl-4-amino-5-hydroxymethylpyrimidine diphosphate + 4-methyl-5-(2-phosphonatooxyethyl)thiazole(2-) <-> diphosphate(3-) + thiamine(1+) monophosphate(2-)  (intracellular)
   Genes: SAV2091

Genes: SAV2094, SAV1715, SAV0844, SAV1622, SAV1716, SAV2092, SAV2093, SAV2091